Histidine metabolism in Clostridium clostridioforme 90A8
Subsystem of AGORA2 Clostridium clostridioforme 90A8, a genome-scale metabolic model of Clostridium clostridioforme 90A8, version 2.01. It holds 15 reactions and 18 genes.

reaction | equation | compartment | EC | gene rule | PMID
ATPPRT: ATP phosphoribosyltransferase | ATP + 5-Phospho-alpha-D-ribose 1-diphosphate → Diphosphate + 1-(5-Phosphoribosyl)-ATP | cytosol | 2.4.2.17 | 999408.3.1718_1.peg or 999408.3.1719_2.peg | -
PRATPP: phosphoribosyl-ATP pyrophosphatase | H2O + 1-(5-Phosphoribosyl)-ATP → H+ + Diphosphate + 1-(5-Phosphoribosyl)-AMP | cytosol | 3.6.1.31 | 999408.3.1712_5_4.peg | -
PRAMPC: phosphoribosyl-AMP cyclohydrolase | H2O + 1-(5-Phosphoribosyl)-AMP → 1-(5-Phosphoribosyl)-5-[(5-phosphoribosylamino)methylideneamino]imidazole-4-carboxamide | cytosol | 3.5.4.19 | 999408.3.1712_5_4.peg | -
PRMICI: 1-(5-phosphoribosyl)-5-[(5-phosphoribosylamino)methylideneamino)imidazole-4-carboxamide isomerase | 1-(5-Phosphoribosyl)-5-[(5-phosphoribosylamino)methylideneamino]imidazole-4-carboxamide ⇌ 5-[(5-phospho-1-deoxyribulos-1-ylamino)methylideneamino]-1-(5-phosphoribosyl)imidazole-4-carboxamide | cytosol | 5.3.1.16 | 999408.3.1713_6.peg | -
IG3PS: Imidazole-glycerol-3-phosphate synthase | L-glutamine + 5-[(5-phospho-1-deoxyribulos-1-ylamino)methylideneamino]-1-(5-phosphoribosyl)imidazole-4-carboxamide → 5-Amino-1-(5-Phospho-D-ribosyl)imidazole-4-carboxamide + D-erythro-1-(Imidazol-4-yl)glycerol 3-phosphate + L-glutamate + H+ | cytosol | 2.4.2.- | 999408.3.1354_7.peg | -
IGPDH: imidazoleglycerol-phosphate dehydratase | D-erythro-1-(Imidazol-4-yl)glycerol 3-phosphate → H2O + 3-(Imidazol-4-yl)-2-oxopropyl phosphate | cytosol | 4.2.1.19 | 999408.3.1716_8.peg | -
HSTPTr: Histidinol-phosphate aminotransferase (EC 2.6.1.9) | 2-Oxoglutarate + L-Histidinol phosphate ⇌ L-glutamate + 3-(Imidazol-4-yl)-2-oxopropyl phosphate | cytosol | 2.6.1.9 | 999408.3.903_9.peg | -
HISTP: histidinol-phosphatase | H2O + L-Histidinol phosphate → L-Histidinol + phosphate | cytosol | 3.1.3.15 | 999408.3.1540_11.peg or 999408.3.2726_11.peg | -
HISTD: histidinol dehydrogenase | H2O + L-Histidinol + 2 NAD+ → 3 H+ + L-histidine + 2 NADH | cytosol | 1.1.1.23 | 999408.3.1717_15.peg | -
HISTDOX: L-histidinol:NAD+ oxidoreductase | L-Histidinol + NAD+ ⇌ H+ + L-Histidinal + NADH | cytosol | - | (WP_002583537.1 or HMPREF1090_RS22625) or (WP_002583537.1 or HMPREF1090_RS22625) | -
HISTLOX: L-histidinal:NAD+ oxidoreductase | H2O + L-Histidinal + NAD+ → 2 H+ + L-histidine + NADH | cytosol | - | (HMPREF1090_RS22625 or WP_002583537.1) or (WP_002583537.1 or HMPREF1090_RS22625) | -
IMACTD: Imidazole Acetaldeyde Dehydrogenase | H2O + imidazole-4-acetaldehyde + NAD+ → 2 H+ + imidazol-4-ylacetate + NADH | cytosol | 1.2.1.3 | WP_002595863.1 or WP_038260294.1 or WP_038260323.1 | -
IZPN: Imidazolonepropionase | 4-Imidazolone-5-propanoate + H2O → N-Formimidoyl-L-glutamate + H+ | cytosol | 3.5.2.7 | HMPREF1090_RS27040 | -
FGLU: formimidoylglutamase | N-Formimidoyl-L-glutamate + H2O + H+ → Formamide + L-glutamate | cytosol | 3.5.3.8 | HMPREF1090_RS25410 | -
NFASPAH: N-Formyl-L-aspartate amidohydrolase | H2O + N-Formyl-L-aspartate ⇌ L-aspartate + Formate | cytosol | - | HMPREF1090_RS02785 | -

Genes: 999408.3.1718_1.peg, 999408.3.1719_2.peg, HMPREF1090_RS25410, 999408.3.1717_15.peg, WP_002583537.1, HMPREF1090_RS22625, 999408.3.1540_11.peg, 999408.3.2726_11.peg, 999408.3.903_9.peg, 999408.3.1354_7.peg, 999408.3.1716_8.peg, WP_002595863.1, WP_038260294.1, WP_038260323.1, HMPREF1090_RS27040, HMPREF1090_RS02785, 999408.3.1712_5_4.peg, 999408.3.1713_6.peg